BiGGr 562_64249, a genome-scale metabolic model of Escherichia coli (genome 562.64249): subsystems with one or two reactions
The model file names no subsystems; reactions are grouped by the subsystem or pathway that their identifiers have in BiGG, VMH, KEGG or MetaCyc, so a group may be only a fragment of its pathway.

Inorganic polyphosphates metabolism
- H2O + diphosphate(3-) -> hydron + 2 phosphate in the cytosol. inorganic diphosphatase, encoded by PAGKAEPF_02248 or PAGKAEPF_02034 or PAGKAEPF_03815.

Vitamins & Cofactor Biosynthesis
- (S)-malate(2-) + NAD(1-) <-> hydron + NADH(2-) + oxaloacetate(2-) in the cytosol. malate dehydrogenase (EC 1.1.1.299, 1.1.1.37), encoded by PAGKAEPF_02752.

Nicotinate and nicotinamide metabolism
- H2O + NAD(1-) -> adenosine 5'-monophosphate(2-) + 2 hydron + NMN(-) in the cytosol. NAD diphosphatase (EC 3.6.1.22, 3.6.1.9), encoded by PAGKAEPF_03571 or PAGKAEPF_01950.

Cell Wall/Membrane/Envelope Metabolism
- phosphonatoenolpyruvate + UDP-N-acetyl-alpha-D-glucosamine(2-) -> phosphate + UDP-N-acetyl-3-O-(1-carboxylatovinyl)-alpha-D-glucosamine(3-) in the cytosol. UDP-N-acetylglucosamine 1-carboxyvinyltransferase, encoded by PAGKAEPF_02706.

Folate biosynthesis
- 2-amino-6-(hydroxymethyl)-7,8-dihydropteridin-4-ol + ATP(4-) -> (2-amino-4-hydroxy-7,8-dihydropteridin-6-yl)methyl diphosphate(3-) + adenosine 5'-monophosphate(2-) + hydron in the cytosol. 6-hydroxymethyl-dihydropterin pyrophosphokinase, encoded by PAGKAEPF_04098.

Nucleotides and nucleic acids
- 2 H2O + dioxygen + 7H-purine-2,6,8-triol -> 1-(5-hydroxy-2-oxo-2,3-dihydroimidazol-4-yl)urea + CO2 + hydrogen peroxide in the cytosol. uricase (EC 1.7.3.3), no gene assigned.

Carbohydrate Metabolism
- ATP(4-) + D-tagatopyranose 1-phosphate(2-) -> ADP(3-) + hydron + D-tagatofuranose 1,6-bisphosphate(4-) in the cytosol. Phosphofructokinase, encoded by PAGKAEPF_03466.

Pyrimidine metabolism
- L-aspartate(1-) + carbamoyl phosphate(2-) -> N-carbamoyl-L-aspartate(2-) + hydron + phosphate in the cytosol. aspartate carbamoyltransferase (EC 2.1.3.2), encoded by (PAGKAEPF_03832 and PAGKAEPF_03833) or PAGKAEPF_03833.

Amino Acid Metabolism
- H2O + O-phosphonato-L-homoserine(2-) -> phosphate + L-threonine zwitterion in the cytosol. threonine synthase, encoded by PAGKAEPF_03964.
- H2O + L-histidinol phosphate(1-) -> L-histidinol(1+) + phosphate in the cytosol. histidinol-phosphatase, encoded by PAGKAEPF_01515.

Glycine, serine and threonine metabolism
- betaine aldehyde + H2O + NAD(1-) -> glycine betaine + 2 hydron + NADH(2-) in the cytosol. betaine-aldehyde dehydrogenase (EC 1.2.1.8), encoded by PAGKAEPF_04277.

Alternate Carbon and Nitrogen source, Amines and Polyamines Metabolism
- betaine aldehyde + H2O + NADP(3-) -> glycine betaine + 2 hydron + NADPH(4-) in the cytosol. betaine-aldehyde dehydrogenase (EC 1.2.1.8), encoded by PAGKAEPF_04277.

Galactose metabolism
- H2O + melibiose -> alpha-D-galactose + D-glucopyranose in the cytosol. a-galactosidase (melibiose) (EC 3.2.1.20, 3.2.1.22), encoded by PAGKAEPF_03702.

Amino acids and related molecules
- H2O + 1-(5-phosphonato-beta-D-ribosyl)-5'-AMP(4-) -> 1-(5-phospho-beta-D-ribosyl)-5-[(5-phospho-beta-D-ribosylamino)methylideneamino]imidazole-4-carboxamide(4-) in the cytosol. phosphoribosyl-AMP cyclohydrolase (EC 3.5.4.19), encoded by PAGKAEPF_01519.

ROS Detoxification
- 2 hydrogen peroxide -> 2 H2O + dioxygen in the cytosol. catalase (EC 1.11.1.21, 1.11.1.6), encoded by PAGKAEPF_01207 or PAGKAEPF_03492.

Other Amino Acid Metabolism
- choline + NAD(1-) -> betaine aldehyde + hydron + NADH(2-) in the cytosol. choline dehydrogenase (EC 1.1.1, 1.1.1.1), encoded by PAGKAEPF_04276.

Carbohydrates and related molecules
- ATP(4-) + D-gluconate -> 6-phosphonatooxy-D-gluconate + ADP(3-) + hydron in the cytosol. gluconokinase (EC 2.7.1.12), encoded by PAGKAEPF_02952.
- 2-hydroxy-3-oxopropanoate + hydron + NADH(2-) <-> D-glycerate + NAD(1-) in the cytosol. tartronate semialdehyde reductase (EC 1.1.1, 1.1.1.60), encoded by PAGKAEPF_04466 or PAGKAEPF_02640.

Alternate Carbon
- trans-aconitate(3-) + (S)-S-adenosyl-L-methionine -> (2E)-3-(methoxycarbonyl)pent-2-enedioate(2-) + S-adenosyl-L-homocysteine zwitterion in the cytosol. Trans-aconitate methyltransferase (EC 2.1.1.144), encoded by PAGKAEPF_00977.
- trans-aconitate(3-) <-> cis-aconitate(3-) in the cytosol. aconitate isomerase (spontaneous) (EC 5.3.3.7), encoded by GAP.

Biomass and maintenance functions
- ATP(4-) + H2O -> ADP(3-) + hydron + phosphate in the cytosol. ATP maintenance requirement (EC 3.6.1.15, 3.6.1.3, 3.6.1.5), no gene assigned.

Benzoate degradation
- coenzyme A(4-) + 3-oxoadipyl-CoA(5-) -> acetyl-CoA(4-) + succinyl-CoA(5-) in the cytosol. 3-oxoadipyl-CoA thiolase (EC 2.3.1.16, 2.3.1.174), encoded by PAGKAEPF_00859.

Glutathione metabolism
- 2 glutathionate(1-) + hydrogen peroxide -> glutathione disulfide(2-) + 2 H2O in the cytosol. glutathione peridoxase (EC 1.11.1.9), encoded by PAGKAEPF_01173.